Pathway: Phosphonate and phosphinate metabolism - Aminobacter sp. Y103A
KEGG pathway amis00440
Organism: Aminobacter sp. Y103A (Prokaryotes > Bacteria > Alphaproteobacteria > Aminobacter)
Derived from the reference map by orthology, which does not show that the pathway is active here.
Class: Metabolism > Metabolism of other amino acids

[Reactions]
* Phosphoenolpyruvate <=> 3-Phosphonopyruvate (R00661, EC 5.4.2.9). Catalysed by phosphoenolpyruvate phosphomutase: Amn_10680.
* Phosphonoacetaldehyde => Phosphonoacetate. Phosphonoacetaldehyde + NAD+ + H2O <=> Phosphonoacetate + NADH + H+ (R04251, EC 1.2.1.-). Catalysed by phosphonoacetaldehyde dehydrogenase: Amn_pa03280.
* Phosphonoacetate => Acetate. Phosphonoacetate + H2O <=> Acetate + Orthophosphate (R00318, EC 3.11.1.2). Catalysed by phosphonoacetate hydrolase: Amn_pa03290.
* Methylphosphonate => alpha-D-Ribose 1-methylphosphonate 5-triphosphate. ATP + Methylphosphonate <=> alpha-D-Ribose 1-methylphosphonate 5-triphosphate + Adenine (R10185, EC 2.7.8.37). Catalysed by alpha-D-ribose 1-methylphosphonate 5-triphosphate synthase subunit PhnL: Amn_41540; alpha-D-ribose 1-methylphosphonate 5-triphosphate synthase subunit PhnI: Amn_41510; alpha-D-ribose 1-methylphosphonate 5-triphosphate synthase subunit PhnH: Amn_41500; alpha-D-ribose 1-methylphosphonate 5-triphosphate synthase subunit PhnG: Amn_41490.
* alpha-D-Ribose 1-methylphosphonate 5-triphosphate => alpha-D-Ribose 1-methylphosphonate 5-phosphate. alpha-D-Ribose 1-methylphosphonate 5-triphosphate + H2O <=> alpha-D-Ribose 1-methylphosphonate 5-phosphate + Diphosphate (R10186, EC 3.6.1.63). Catalysed by alpha-D-ribose 1-methylphosphonate 5-triphosphate diphosphatase: Amn_41650.
* alpha-D-Ribose 1-methylphosphonate 5-phosphate => Methane + alpha-D-Ribose 1,2-cyclic phosphate 5-phosphate. alpha-D-Ribose 1-methylphosphonate 5-phosphate + S-Adenosyl-L-methionine + Reduced acceptor <=> alpha-D-Ribose 1,2-cyclic phosphate 5-phosphate + Methane + L-Methionine + 5'-Deoxyadenosine + Acceptor (R10204, EC 4.7.1.1). Catalysed by alpha-D-ribose 1-methylphosphonate 5-phosphate C-P lyase: Amn_41520.
* alpha-D-Ribose 1,2-cyclic phosphate 5-phosphate => D-Ribose 1,5-bisphosphate. alpha-D-Ribose 1,2-cyclic phosphate 5-phosphate + H2O <=> D-Ribose 1,5-bisphosphate (R10205, EC 3.1.4.55). Catalysed by phosphoribosyl 1,2-cyclic phosphate phosphodiesterase: Amn_28760.
* 2-Aminoethylphosphonate => Phosphonoacetaldehyde. 2-Aminoethylphosphonate + Pyruvate <=> Phosphonoacetaldehyde + L-Alanine (R04152, EC 2.6.1.37). Catalysed by 2-aminoethylphosphonate-pyruvate transaminase: Amn_pa03300.
* 2-Aminoethylphosphonate => (2-Amino-1-hydroxyethyl)phosphonate. 2-Aminoethylphosphonate + 2-Oxoglutarate + Oxygen <=> (2-Amino-1-hydroxyethyl)phosphonate + Succinate + CO2 (R10724, EC 1.14.11.46). Catalysed by 2-aminoethylphosphonate dioxygenase: Amn_11160.
